Aminosugar metabolism in Clostridium paraputrificum AGR2156
Subsystem of AGORA2 Clostridium paraputrificum AGR2156, a genome-scale metabolic model of Clostridium paraputrificum AGR2156, version 2.01. It holds 15 reactions and 28 genes.

1. Hexosaminidase, EC 3.2.1.52
   N,N-diacetylchitobiose + H2O <=> 2 N-acetyl-D-glucosamine  (cytosol)
   Genes: g.208693.CDS.2985 or g.208693.CDS.1891 or g.208693.CDS.1223 or g.208693.CDS.1430 or g.208693.CDS.1192

2. N-Acetylglucosamine Kinase, EC 2.7.1.59
   N-acetyl-D-glucosamine + ATP => N-acetyl-D-glucosamine 6-phosphate(2-) + ADP + H+  (cytosol)

3. Phosphoacetylglucosamine Mutase, EC 5.4.2.3
   N-acetyl-D-glucosamine 6-phosphate(2-) <=> N-Acetyl-D-glucosamine 1-phosphate  (cytosol)
   Genes: g.208693.CDS.1196

4. UDP-N-Acetylglucosamine Diphosphorylase, EC 2.7.7.23
   N-Acetyl-D-glucosamine 1-phosphate + H+ + UTP => Diphosphate + UDP-N-acetyl-alpha-D-glucosamine(2-)  (cytosol)
   Genes: (g.208693.CDS.2728 and g.208693.CDS.2728) or g.208693.CDS.3157

5. UDP-N-acetylglucosamine 2-epimerase, EC 5.1.3.14
   UDP-N-acetyl-alpha-D-glucosamine(2-) <=> UDP-N-acetyl-D-mannosamine  (cytosol)
   Genes: g.208693.CDS.888 or g.208693.CDS.124

6. beta-1,4-N-acetylmannosaminyltransferase, EC 2.4.1.187
   UDP-N-acetyl-D-mannosamine + Undecaprenyl diphospho N-acetyl-glucosamine <=> N-Acetyl-beta-D-mannosaminyl-1,4-N-acetyl-D- glucosaminyldiphosphoundecaprenol + H+ + UDP  (cytosol)
   Genes: g.208693.CDS.1691

7. UDP-N-acetyl-D-glucosamine 2-epimerase (Hydrolysis), EC 3.2.1.183, 5.1.3.14, 5.1.3.7
   H2O + UDP-N-acetyl-alpha-D-glucosamine(2-) <=> N-acetyl-D-mannosamine + H+ + UDP  (cytosol)
   Genes: g.208693.CDS.888 or g.208693.CDS.124

8. N-Acetyl-D-Mannosamine Kinase, EC 2.7.1.60
   N-acetyl-D-mannosamine + ATP => N-acetyl-D-mannosamine 6-phosphate(2-) + ADP + H+  (cytosol)
   Genes: g.208693.CDS.1659 or g.208693.CDS.348 or g.208693.CDS.695 or g.208693.CDS.739 or g.208693.CDS.2361

9. N-acetylmannosamine 6-phosphate epimerase, EC 5.1.3.9
   N-acetyl-D-mannosamine 6-phosphate(2-) <=> N-acetyl-D-glucosamine 6-phosphate(2-)  (cytosol)
   Genes: g.208693.CDS.3328 or g.208693.CDS.1729 or g.208693.CDS.558

10. N-Acetylglucosamine-6-Phosphate Deacetylase, EC 3.5.1.25
   N-acetyl-D-glucosamine 6-phosphate(2-) + H2O => Acetate + D-Glucosamine 6-phosphate  (cytosol)
   Genes: g.208693.CDS.736 or g.208693.CDS.686

11. Glucosamine-6-Phosphate Deaminase, EC 3.5.99.6
   D-Glucosamine 6-phosphate + H2O => D-Fructose 6-phosphate + Ammonium  (cytosol)
   Genes: g.208693.CDS.3110

12. Glutamine-Fructose-6-Phosphate Transaminase, EC 2.6.1.16
   D-Fructose 6-phosphate + L-glutamine => D-Glucosamine 6-phosphate + L-glutamate  (cytosol)
   Genes: g.208693.CDS.3390

13. UDP-N-Acetylglucosamine 4-Epimerase, EC 5.1.3.7
   UDP-N-acetyl-alpha-D-glucosamine(2-) <=> UDP-N-acetyl-D-galactosamine(2-)  (cytosol)
   Genes: g.208693.CDS.932 or g.208693.CDS.2802

14. UDP-N-acetylglucosamine 1-carboxyvinyltransferase (EC 2.5.1.7)
   Phosphoenolpyruvate + UDP-N-acetyl-alpha-D-glucosamine(2-) <=> phosphate + UDP-N-acetyl-3-O-(1-carboxyvinyl)-D-glucosamine  (cytosol)
   Genes: g.208693.CDS.166 or g.208693.CDS.3307

15. CMP Sialic Acid Synthase, EC 2.7.7.43
   N-acetylneuraminate + CTP => CMP-N-acetyl-beta-neuraminate(2-) + Diphosphate  (cytosol)
   Genes: g.208693.CDS.354

Genes: g.208693.CDS.1196, g.208693.CDS.736, g.208693.CDS.686, g.208693.CDS.2985, g.208693.CDS.1891, g.208693.CDS.1223, g.208693.CDS.1430, g.208693.CDS.1192, g.208693.CDS.3328, g.208693.CDS.1729, g.208693.CDS.558, g.208693.CDS.1659, g.208693.CDS.348, g.208693.CDS.695, g.208693.CDS.739, g.208693.CDS.2361, g.208693.CDS.354, g.208693.CDS.3110, g.208693.CDS.3390, g.208693.CDS.1691, g.208693.CDS.888, g.208693.CDS.124, g.208693.CDS.932, g.208693.CDS.2802, g.208693.CDS.166, g.208693.CDS.3307, g.208693.CDS.2728, g.208693.CDS.3157